AGORA2 Streptococcus mutans TCI 294: Nucleotide sugar metabolism
Organism: Streptococcus mutans TCI 294
4 reactions and 8 genes.

reaction | equation | compartment | EC | gene rule | PMID
CDP-3,6-dideoxy-D-glucose 2-epimerase | CDP-3,6-dideoxy-D-glucose <=> CDP-3,6-dideoxy-D-mannose | cytosol | - | KCE_RS0106400 or wecB | -
Glucose-1-Phosphate Thymidylyltransferase | dTTP + D-Glucose 1-phosphate + H+ => dTDP-glucose(2-) + Diphosphate | cytosol | 2.7.7.24 | rfbA or KCE_RS0106500 | -
DTDPglucose 4, 6-Dehydratase | dTDP-glucose(2-) => dTDP-4-dehydro-6-deoxy-alpha-D-glucose(2-) + H2O | cytosol | 4.2.1.46 | WP_002274120.1 or KCE_RS0106485 | -
ATP:D-ribose-5-phosphate 1-phosphotransferase | ATP + alpha-D-Ribose 5-phosphate <=> ADP + H+ + D-Ribose 1,5-bisphosphate | cytosol | - | WP_002266760.1 or KCE_RS0104905 | -

Genes: KCE_RS0106400, wecB, rfbA, KCE_RS0106500, WP_002266760.1, KCE_RS0104905, WP_002274120.1, KCE_RS0106485